Aromatic Compounds Degradation, Toluene Pathway in an organism or community that the file does not name
Subsystem of SRR9219822.asm1 (Gibbons-Lab/2021_microbiome_course_data), a genome-scale metabolic model of an organism or community that the file does not name. It holds 10 reactions and 1 gene.
The model file names no subsystems; reactions are grouped by the subsystem or pathway that their identifiers have in BiGG, VMH, KEGG or MetaCyc, so a group may be only a fragment of its pathway.

reaction | equation | compartment | EC | gene rule | PMID
PXMO: Toluene monooxygenase  pWW0 | H+ + NADH + O2 + P-methyltoluene -> 4-methylbenzyl alcohol + H2O + NAD+ | cytosol | 1.14.13.- | - | -
4MBZALDH: Benzyl alcohol dehydrogenase | 4-methylbenzyl alcohol + NAD+ -> P-methylbenzaldehyde + H+ + NADH | cytosol | 1.1.1.21, 1.1.1.90 | - | -
4MBZDH: Benzaldehyde dehydrogenase | P-methylbenzaldehyde + H2O + NAD+ -> 2 H+ + NADH + P-toluate | cytosol | 1.2.1.28, 1.2.1.3, 1.2.1.7 | - | -
PTOLDOX: Benzoate 1 2 dioxygenase | H+ + NADH + O2 + P-toluate -> Cis-1,2-Dihydroxy-4-methylcyclohexa-3,5-diene-1-carboxylate + NAD+ | cytosol | 1.14.12.-, 1.14.12.10 | - | -
DH4MCHCDH: 1 2 dihydrodihydroxybenzoate dehydrogenase | Cis-1,2-Dihydroxy-4-methylcyclohexa-3,5-diene-1-carboxylate + NAD+ -> 4-Methylcatechol + CO2 + NADH | cytosol | 1.3.1.67 | - | -
4MCAT23DOX: Catechol 2 3 dioxygenase | 4-Methylcatechol + O2 -> H+ + 2-Hydroxy-5-methyl-cis,cis-muconic semialdehyde | cytosol | 1.13.11.2 | - | -
HMSH2: 2 hydroxymuconic semi aldehyde  p xylene | H2O + 2-Hydroxy-5-methyl-cis,cis-muconic semialdehyde -> 2-Hydroxy-cis-hex-2,4-dienoate + Formate + H+ | cytosol | 3.7.1.9 | - | -
OP4ENH2: 2 oxopent 4 enoate hydratase p xylene | 2-Hydroxy-cis-hex-2,4-dienoate + H2O -> 4-Hydroxy-2-oxohexanoic acid | cytosol | 4.2.1.132, 4.2.1.80 | - | -
HOPNTAL2: 4-hydroxy-2-oxopentanoate aldolase(p-xylene) | 4-Hydroxy-2-oxohexanoic acid -> Propanal + Pyruvate | cytosol | 4.1.2.n4, 4.1.3.39, 4.1.3.43 | k141_274_11 | -
XMO: Toluene monooxygenase  pWW0 | H+ + NADH + O2 + Toluene -> Benzyl alcohol + H2O + NAD+ | cytosol | 1.14.13, 1.14.13. | - | -